One subsystem of The Consensus Genome-Scale Metabolic Model of Yeast (hongzhonglu/digital_cell_course), a genome-scale metabolic model of Saccharomyces cerevisiae S288C: 17 reactions and 17 genes.

- H2O + NAD => AMP + 2 H+ + NMN in the peroxisome. NAD diphosphatase (EC 3.6.1.22), encoded by NPY1.
- ATP + NAD => ADP + H+ + NADP(+) in the cytoplasm. NAD kinase (EC 2.7.1.23, 2.7.1.86), encoded by YEF1 or UTR1. PMID 15978040.
- ATP + NAD => ADP + H+ + NADP(+) in the mitochondrion. NAD kinase (EC 2.7.1.23, 2.7.1.86), encoded by YEF1 or UTR1 or POS5. PMID 15978040.
- H2O + NAD => ADP-ribose + H+ + nicotinamide in the nucleus. NAD nucleosidase nuclear (EC 3.5.1.-), encoded by SIR2 or HST4 or HST1 or HST3 or HST2. PMID 17482543.
- ATP + deamido-NAD(+) + H2O + L-glutamine <=> AMP + diphosphate + H+ + L-glutamate + NAD in the nucleus. NAD synthase (EC 6.3.5.1), encoded by QNS1. PMID 12771147.
- ATP + NADH => ADP + H+ + NADPH in the cytoplasm. NADH kinase (EC 2.7.1.23, 2.7.1.86), encoded by YEF1 or UTR1. PMID 15978040.
- ATP + NADH => ADP + H+ + NADPH in the mitochondrion. NADH kinase mitochondrial (EC 2.7.1.23, 2.7.1.86), encoded by YEF1 or UTR1 or POS5. PMID 15978040.
- ATP + H+ + nicotinate + PRPP => ADP + diphosphate + nicotinic acid D-ribonucleotide + phosphate in the mitochondrion. NAPRtase (EC 6.3.4.21), encoded by NPT1.
- 2 H+ + PRPP + quinolinate => carbon dioxide + diphosphate + nicotinic acid D-ribonucleotide in the cytoplasm. nicotinate-nucleotide diphosphorylase (carboxylating) (EC 2.4.2.19), encoded by BNA6.
- ATP + H+ + nicotinic acid D-ribonucleotide => deamido-NAD(+) + diphosphate in the cytoplasm. nicotinate-nucleotide adenylyltransferase (EC 2.7.7.1, 2.7.7.18), encoded by NMA2 or NMA1. PMID 15078171.
- ATP + deamido-NAD(+) + H2O + L-glutamine => AMP + diphosphate + H+ + L-glutamate + NAD in the cytoplasm. NAD synthase (EC 6.3.5.1), encoded by QNS1. PMID 12771147.
- 2 H+ + PRPP + quinolinate => carbon dioxide + diphosphate + nicotinic acid D-ribonucleotide in the mitochondrion. nicotinate-nucleotide diphosphorylase (carboxylating) (EC 2.4.2.19), encoded by BNA6.
- nicotinamide riboside + phosphate => alpha-D-ribose 1-phosphate(2-) + H+ + nicotinamide in the cytoplasm. purine-nucleoside phosphorylase (EC 2.4.2.1, 2.4.2.28, 3.2.2.3), encoded by PNP1. PMID 17482543.
- H2O + nicotinamide => ammonium + nicotinate in the cytoplasm. nicotinamidase (EC 3.5.1.19), encoded by PNC1.
- ATP + H+ + nicotinate + PRPP => ADP + diphosphate + nicotinic acid D-ribonucleotide + phosphate in the cytoplasm. NAPRtase (EC 6.3.4.21), encoded by NPT1.
- nicotinamide + S-adenosyl-L-methionine => 1-methylnicotinamide + S-adenosyl-L-homocysteine in the cytoplasm. nicotinamide N-methyltransferase (EC 2.1.1.-), encoded by NNT1. PMID 12736687.
- H2O + deamido-NAD(+) => AMP + 2 H+ + nicotinic acid D-ribonucleotide in the peroxisome. deamino-NAD diphosphatase (EC 3.6.1.22), encoded by NPY1. New rxns from databases curation (PR #304)

Subsystem: Nicotinate and nicotinamide metabolism